Cardiolipin Biosynthesis CL(18:0/18:1(9Z)/18:1(11Z)/18:0) (SMP0093634, PW094655)

Organism: Rattus norvegicus
Category: Metabolic

Summary:
Cardiolipin (CL) is an important component of the inner mitochondrial membrane where it constitutes about 20% of the total lipid composition. It is essential for the optimal function of numerous enzymes that are involved in mitochondrial energy metabolism (Wikipedia). Cardiolipin biosynthesis occurs mainly in the mitochondria, but there also exists an alternative synthesis route for CDP-diacylglycerol that takes place in the endoplasmic reticulum. This second route may supplement this pathway. All membrane-localized enzymes are coloured dark green in the image. First, dihydroxyacetone phosphate (or glycerone phosphate) from glycolysis is used by the cytosolic enzyme glycerol-3-phosphate dehydrogenase [NAD(+)] to synthesize sn-glycerol 3-phosphate. Second, the mitochondrial outer membrane enzyme glycerol-3-phosphate acyltransferase esterifies an acyl-group to the sn-1 position of sn-glycerol 3-phosphate to form 1-acyl-sn-glycerol 3-phosphate (lysophosphatidic acid or LPA). Third, the enzyme 1-acyl-sn-glycerol-3-phosphate acyltransferase converts LPA into phosphatidic acid (PA or 1,2-diacyl-sn-glycerol 3-phosphate) by esterifying an acyl-group to the sn-2 position of the glycerol backbone. PA is then transferred to the inner mitochondrial membrane to continue cardiolipin synthesis. Fourth, magnesium-dependent phosphatidate cytidylyltransferase catalyzes the conversion of PA into CDP-diacylglycerol. Fifth, CDP-diacylglycerol--glycerol-3-phosphate 3-phosphatidyltransferase synthesizes phosphatidylglycerophosphate (PGP). Sixth, phosphatidylglycerophosphatase and protein-tyrosine phosphatase dephosphorylates PGP to form phosphatidylglycerol (PG). Last, cardiolipin synthase catalyzes the synthesis of cardiolipin by transferring a phosphatidyl group from a second CDP-diacylglycerol to PG. It requires a divalent metal cation cofactor.

Proteins:
Phosphatidate cytidylyltransferase (Cds2, G3V8W2); Phosphatidylglycerophosphatase and protein-tyrosine phosphatase 1 (Ptpmt1, G3V7B6); CDP-diacylglycerol--glycerol-3-phosphate 3-phosphatidyltransferase (Pgs1, D4A5W8); Cardiolipin synthase (CMP-forming) (Crls1, Q5U2V5); Glycerol-3-phosphate dehydrogenase [NAD(+)] (Gpd1l, D3ZAP9); Glycerol-3-phosphate acyltransferase 2, mitochondrial (Gpat2, D3ZI76); 1-acylglycerol-3-phosphate O-acyltransferase 1

Metabolites:
CDP-DG(18:0/18:1(9Z)); CDP-DG(18:1(11Z)/18:0); CL(18:0/18:1(9Z)/18:1(11Z)/18:0); Coenzyme A; Cytidine monophosphate; Cytidine triphosphate; Dihydroxyacetone phosphate; Glycerol 3-phosphate; Hydrogen Ion; LPA(18:0/0:0); NAD; NADH; Oleoyl-CoA; PA(18:0/18:1(9Z)); PG(18:0/18:1(9Z)); PGP(18:0/18:1(9Z)); Phosphate; Pyrophosphate; Stearoyl-CoA; Water

Reactions:
1. NADH + Dihydroxyacetone phosphate + Hydrogen Ion => NAD + Glycerol 3-phosphate; enzyme: Glycerol-3-phosphate dehydrogenase [NAD(+)], cytoplasmic (Gpd1l)
2. Stearoyl-CoA + Glycerol 3-phosphate => Coenzyme A + LPA(18:0/0:0); enzyme: Glycerol-3-phosphate acyltransferase 2, mitochondrial (Gpat2)
3. LPA(18:0/0:0) + Oleoyl-CoA => Coenzyme A + PA(18:0/18:1(9Z)); enzyme: 1-acylglycerol-3-phosphate O-acyltransferase 1
4. Transport: PA(18:0/18:1(9Z)) [Mitochondrial Outer Membrane] => PA(18:0/18:1(9Z)) [Mitochondrial Inner Membrane]
5. Cytidine triphosphate + PA(18:0/18:1(9Z)) => CDP-DG(18:0/18:1(9Z)) + Pyrophosphate; enzyme: Phosphatidate cytidylyltransferase (Cds2); EC 2.7.7.41
6. CDP-DG(18:0/18:1(9Z)) + Glycerol 3-phosphate => Cytidine monophosphate + PGP(18:0/18:1(9Z)); enzyme: CDP-diacylglycerol--glycerol-3-phosphate 3-phosphatidyltransferase (Pgs1); EC 2.7.8.5
7. Water + PGP(18:0/18:1(9Z)) => PG(18:0/18:1(9Z)) + Phosphate; enzyme: Phosphatidylglycerophosphatase and protein-tyrosine phosphatase 1 (Ptpmt1)
8. PG(18:0/18:1(9Z)) + CDP-DG(18:1(11Z)/18:0) => Cytidine monophosphate + CL(18:0/18:1(9Z)/18:1(11Z)/18:0); enzyme: Cardiolipin synthase (CMP-forming) (Crls1)

Linked pathways:
Glycolysis via Dihydroxyacetone phosphate